One subsystem of 1871015.0 (lanl/friendlyNets), a genome-scale metabolic model of Pseudoflavonifractor sp. Marseille-P3106: 59 reactions and 35 genes.
The model file names no subsystems; reactions are grouped by the subsystem or pathway that their identifiers have in BiGG, VMH, KEGG or MetaCyc, so a group may be only a fragment of its pathway.

reaction | equation | compartment | EC | gene rule | PMID
ATP:CMP phosphotransferase | ATP + CMP + H+ ⇌ ADP + CDP | cytosol | 2.7.4.14, 2.7.4.25 | MBU5434513.1 or MBU5436320.1 or MBU5436091.1 or MBU5434808.1 | -
2'-Deoxycytidine diphosphate:oxidized-thioredoxin 2'-oxidoreductase | CDP + trdrd → H2O + dCDP + trdox | cytosol | 1.17.4.1 | - | -
ATP:dCMP phosphotransferase | dCMP + ATP + H+ ⇌ dCDP + ADP | cytosol | 2.7.4.14, 2.7.4.25 | MBU5434513.1 or MBU5436320.1 or MBU5436091.1 or MBU5434808.1 | -
dCTP:cytidine 5'-phosphotransferase | dCTP + Cytidine ⇌ CMP + H+ + dCDP | cytosol | 2.7.1.48 | MBU5435241.1 | -
dCTP:uridine 5'-phosphotransferase | Uridine + dCTP ⇌ H+ + UMP + dCDP | cytosol | 2.7.1.48 | MBU5435241.1 | -
dATP:uridine 5'-phosphotransferase | dATP + Uridine ⇌ dADP + H+ + UMP | cytosol | 2.7.1.48 | MBU5435241.1 | -
Uridine 5'-monophosphate phosphohydrolase | H2O + UMP → Phosphate + Uridine | cytosol | 3.1.3.5 | MBU5435731.1 or MBU5436225.1 or MBU5436226.1 or MBU5434458.1 | -
dTTP:uridine 5'-phosphotransferase | Uridine + TTP → H+ + UMP + dTDP | cytosol | 2.7.1.48 | MBU5435241.1 | -
dGTP:uridine 5'-phosphotransferase | dGTP + Uridine ⇌ H+ + UMP + dGDP | cytosol | 2.7.1.48 | MBU5435241.1 | -
ATP:UMP phosphotransferase | ATP + H+ + UMP ⇌ ADP + UDP | cytosol | 2.7.4.14, 2.7.4.22, 2.7.4.4 | MBU5434641.1 | -
dUTP:uridine 5'-phosphotransferase | Uridine + dUTP ⇌ H+ + UMP + dUDP | cytosol | 2.7.1.48 | MBU5435241.1 | -
ITP:uridine 5'-phosphotransferase | ITP + Uridine ⇌ H+ + IDP + UMP | cytosol | 2.7.1.48 | MBU5435241.1 | -
ITP:cytidine 5'-phosphotransferase | ITP + Cytidine ⇌ IDP + CMP + H+ | cytosol | 2.7.1.48 | MBU5435241.1 | -
dUTP:cytidine 5'-phosphotransferase | dUTP + Cytidine ⇌ dUDP + CMP + H+ | cytosol | 2.7.1.48 | MBU5435241.1 | -
ATP:dUMP phosphotransferase | ATP + H+ + dUMP ⇌ ADP + dUDP | cytosol | 2.7.4.4, 2.7.4.9 | MBU5435646.1 | -
dGTP:cytidine 5'-phosphotransferase | dGTP + Cytidine ⇌ CMP + H+ + dGDP | cytosol | 2.7.1.48 | MBU5435241.1 | -
ATP:dTMP phosphotransferase | ATP + H+ + dTMP ⇌ ADP + dTDP | cytosol | 2.7.4.12, 2.7.4.13, 2.7.4.9 | MBU5435646.1 | -
UTP:uridine 5'-phosphotransferase | UTP + Uridine → UDP + H+ + UMP | cytosol | 2.7.1.48 | MBU5435241.1 | -
Uridine:phosphate alpha-D-ribosyltransferase | Phosphate + Uridine ⇌ Uracil + Ribose 1-phosphate | cytosol | 2.4.2.2, 2.4.2.3 | MBU5434441.1 | -
uracil hydro-lyase (adding D-ribose 5-phosphate;pseudouridine-5'-phosphate-forming) | Uracil + ribose-5-phosphate → H2O + Pseudouridine 5'-phosphate | cytosol | 3.2.-.-, 4.2.1.70 | MBU5435857.1 | -
UMP:diphosphate phospho-alpha-D-ribosyltransferase | Uracil + PRPP → PPi + H+ + UMP | cytosol | 2.4.2.9 | MBU5434478.1 | -
deoxyuridine:orthophosphate 2-deoxy-D-ribosyltransferase | Phosphate + Deoxyuridine ⇌ Uracil + deoxyribose-1-phosphate | cytosol | 2.4.2.1, 2.4.2.23, 2.4.2.3 | MBU5434320.1 or MBU5435919.1 | -
GTP:uridine 5'-phosphotransferase | GTP + Uridine → GDP + H+ + UMP | cytosol | 2.7.1.48 | MBU5435241.1 | -
ATP:uridine 5'-phosphotransferase | ATP + Uridine → ADP + H+ + UMP | cytosol | 2.7.1.48 | MBU5435241.1 | -
dATP:cytidine 5'-phosphotransferase | dATP + Cytidine ⇌ CMP + H+ + dADP | cytosol | 2.7.1.48 | MBU5435241.1 | -
NADPH:oxidized-thioredoxin oxidoreductase | NADPH + H+ + trdox ⇌ NADP + trdrd | cytosol | 1.6.4.5, 1.8.1.9 | MBU5435929.1 or MBU5434699.1 | -
2'-Deoxyuridine 5'-triphosphate:oxydized-thioredoxin 2'-oxidoreductase | trdrd + CTP → trdox + H2O + dCTP | cytosol | 1.17.4.2 | MBU5434241.1 | -
2'-Deoxyuridine 5'-triphosphate:oxydized-thioredoxin 2'-oxidoreductase | UTP + trdrd → H2O + dUTP + trdox | cytosol | 1.17.4.2 | MBU5434241.1 | -
dUTP nucleotidohydrolase | H2O + dUTP → PPi + 2 H+ + dUMP | cytosol | 3.6.1.19, 3.6.1.23 | MBU5436062.1 | -
2'-Deoxyuridine 5'-monophosphate phosphohydrolase | H2O + dUMP → Phosphate + Deoxyuridine | cytosol | 3.1.3.5 | MBU5435731.1 or MBU5436225.1 or MBU5436226.1 or MBU5434458.1 | -
ATP:deoxyuridine 5'-phosphotransferase | Deoxyuridine + ATP → ADP + H+ + dUMP | cytosol | 2.7.1.21 | MBU5435982.1 | -
5,10-Methylenetetrahydrofolate:dUMP C-methyltransferase | 5-10-Methylenetetrahydrofolate + dUMP → dTMP + Dihydrofolate | cytosol | 2.1.1.45 | MBU5435931.1 | -
Thymidylate 5'-phosphohydrolase | dTMP + H2O → Thymidine + Phosphate | cytosol | 3.1.3.35, 3.1.3.5 | MBU5435731.1 or MBU5436225.1 or MBU5436226.1 or MBU5434458.1 | -
ATP:thymidine 5'-phosphotransferase | ATP + Thymidine → ADP + H+ + dTMP | cytosol | 2.7.1.21 | MBU5435982.1 | -
ATP:CDP phosphotransferase | ATP + CDP → ADP + CTP | cytosol | 2.7.4.6 | - | -
CTP diphosphohydrolase (diphosphate-forming) | H2O + CTP → PPi + CMP + 2 H+ | cytosol | 3.6.1.-, 3.6.1.65, 3.6.1.8 | MBU5435922.1 | -
2'-Deoxycytidine 5'-monophosphate phosphohydrolase | H2O + dCMP → Deoxycytidine + Phosphate | cytosol | 3.1.3.-, 3.1.3.5 | MBU5435731.1 or MBU5436225.1 or MBU5436226.1 or MBU5434458.1 | -
Deoxycytidine aminohydrolase | H2O + H+ + Deoxycytidine → NH3 + Deoxyuridine | cytosol | 3.5.4.14, 3.5.4.5 | MBU5434551.1 | -
Cytosine aminohydrolase | Cytosine + H2O + H+ → Uracil + NH3 | cytosol | 3.5.4.1 | MBU5436105.1 | -
dCMP aminohydrolase | H2O + H+ + dCMP → dUMP + NH3 | cytosol | 3.5.4.12 | MBU5435334.1 | -
(S)-Dihydroorotate amidohydrolase | S-Dihydroorotate + H2O ⇌ N-Carbamoyl-L-aspartate + H+ | cytosol | 3.5.2.3 | MBU5434082.1 | -
ATP:pseudouridine 5'-phosphotransferase | Pseudouridine + ATP → Pseudouridine 5'-phosphate + ADP + H+ | cytosol | 2.7.1.83 | MBU5435856.1 | -
Cytidine-5'-monophosphate phosphohydrolase | H2O + CMP → Phosphate + Cytidine | cytosol | 3.1.3.5, 3.1.3.91 | MBU5435731.1 or MBU5436225.1 or MBU5436226.1 or MBU5434458.1 | -
GTP:cytidine 5'-phosphotransferase | GTP + Cytidine → GDP + CMP + H+ | cytosol | 2.7.1.-, 2.7.1.48 | MBU5435241.1 | -
dTTP:cytidine 5'-phosphotransferase | TTP + Cytidine → CMP + H+ + dTDP | cytosol | 2.7.1.48 | MBU5435241.1 | -
ATP:cytidine 5'-phosphotransferase | ATP + Cytidine → ADP + CMP + H+ | cytosol | 2.7.1.-, 2.7.1.213, 2.7.1.48 | MBU5435241.1 | -
UTP:cytidine 5'-phosphotransferase | UTP + Cytidine → UDP + CMP + H+ | cytosol | 2.7.1.48 | MBU5435241.1 | -
Cytidine aminohydrolase | H2O + H+ + Cytidine → NH3 + Uridine | cytosol | 3.5.4.5 | MBU5434551.1 | -
5-Methylcytosine aminohydrolase | 5-Methylcytosine + H2O + H+ → Thymine + NH3 | cytosol | 3.5.4.1 | MBU5436105.1 | -
Carbamoyl-phosphate:L-aspartate carbamoyltransferase | L-Aspartate + Carbamoylphosphate → Phosphate + H+ + N-Carbamoyl-L-aspartate | cytosol | 2.1.3.2 | MBU5435958.1 | -
(S)-dihydroorotate:NAD+ oxidoreductase | NAD + S-Dihydroorotate ⇌ NADH + H+ + Orotate | cytosol | 1.3.1.14, 1.3.3.2 | MBU5434080.1 or MBU5434079.1 | -
Orotidine-5'-phosphate:diphosphate phospho-alpha-D-ribosyl-transferase | Orotate + PRPP → PPi + H+ + Orotidylic acid | cytosol | 2.4.2.10 | MBU5434119.1 | -
orotidine-5'-phosphate carboxy-lyase (UMP-forming) | Orotidylic acid + H+ → UMP + CO2 | cytosol | 4.1.1.23 | MBU5434081.1 | -
5,6-Dihydrouracil amidohydrolase | Hydrouracil + H2O → 3-Ureidopropanoate + H+ | cytosol | 3.5.2.2 | MBU5435422.1 | -
5,6-Dihydrothymine amidohydrolase | Dihydrothymine + H2O → 3-Ureidoisobutyrate + H+ | cytosol | 3.5.2.2 | MBU5435422.1 | -
ATP:UDP phosphotransferase | ATP + UDP → ADP + UTP | cytosol | 2.7.4.6 | - | -
Uridine triphosphate pyrophosphohydrolase | H2O + UTP → PPi + 2 H+ + UMP | cytosol | 3.6.1.19, 3.6.1.8 | MBU5435922.1 | -
UTP:L-glutamine amido-ligase (ADP-forming) | H2O + ATP + L-Glutamine + UTP → ADP + Phosphate + L-Glutamate + CTP + 2 H+ | cytosol | 6.3.4.2 | MBU5435758.1 | -
UTP:ammonia ligase(ADP-forming) | ATP + NH3 + UTP → ADP + Phosphate + CTP + 2 H+ | cytosol | 6.3.4.2 | MBU5435758.1 | -

Subsystem: Pyrimidine metabolism